A KEGG organism pathway
Organism: Cannabis sativa (hemp) (Eukaryotes > Plants > Eudicots > Hemp family)
Projected from a reference pathway through KEGG orthologs, so not all of it need apply to this organism.
Only part of this genome's gene assignments is listed here. (part 2 of 2)

Reaction sequence 13:
Step 1: L-Glutamate => gamma-L-Glutamyl-L-cysteine. ATP + L-Glutamate + L-Cysteine <=> ADP + Orthophosphate + gamma-L-Glutamyl-L-cysteine (R00894, EC 6.3.2.2). Catalysed by glutamate---cysteine ligase: 115716234.
Step 2: gamma-L-Glutamyl-L-cysteine => Glutathione. ATP + gamma-L-Glutamyl-L-cysteine + Glycine <=> ADP + Orthophosphate + Glutathione (R00497, EC 6.3.2.3). Catalysed by glutathione synthase: 115719440.

Reaction sequence 14:
Step 1: Homogentisate + all-trans-Nonaprenyl diphosphate => 2-Methyl-6-solanyl-1,4-benzoquinol. Homogentisate + all-trans-Nonaprenyl diphosphate <=> 2-Methyl-6-solanyl-1,4-benzoquinol + Diphosphate + CO2 (R08782, EC 2.5.1.117). Catalysed by homogentisate solanesyltransferase: 115699217, 115707809, 115713148, 115713205, 115713215.
Step 2: 2-Methyl-6-solanyl-1,4-benzoquinol => Plastoquinol-9. S-Adenosyl-L-methionine + 2-Methyl-6-solanyl-1,4-benzoquinol <=> S-Adenosyl-L-homocysteine + Plastoquinol-9 (R10709, EC 2.1.1.295). Catalysed by MPBQ/MSBQ methyltransferase: 115717636, 115722111, 133033167.

Reaction sequence 15 (genes listed for only part of it):
Step 1: Malonyl-[acyl-carrier protein] => Malonyl-[acp] methyl ester. Reaction R09543.
Step 2: Malonyl-[acp] methyl ester => 3-Ketoglutaryl-[acp] methyl ester. Malonyl-[acp] methyl ester + Malonyl-[acyl-carrier protein] <=> 3-Ketoglutaryl-[acp] methyl ester + CO2 + Acyl-carrier protein (R10115, EC 2.3.1.179). Catalysed by 3-oxoacyl-[acyl-carrier-protein] synthase II: 115697294, 115701318, 115705186, 115707135, 115707136, 115715755.
Step 3: 3-Ketoglutaryl-[acp] methyl ester => 3-Hydroxyglutaryl-[acp] methyl ester. 3-Ketoglutaryl-[acp] methyl ester + NADPH + H+ <=> 3-Hydroxyglutaryl-[acp] methyl ester + NADP+ (R10116, EC 1.1.1.100). Catalysed by 3-oxoacyl-[acyl-carrier protein] reductase: 115711693, 115714062, 115722190, 115723383, 115724190, 133035382.
Step 4: 3-Hydroxyglutaryl-[acp] methyl ester => Enoylglutaryl-[acp] methyl ester. 3-Hydroxyglutaryl-[acp] methyl ester <=> Enoylglutaryl-[acp] methyl ester + H2O (R10117, EC 4.2.1.59). Catalysed by 3-hydroxyacyl-[acyl-carrier-protein] dehydratase: 115714347, 115725510.
Step 5: Enoylglutaryl-[acp] methyl ester => Glutaryl-[acp] methyl ester. Enoylglutaryl-[acp] methyl ester + NADPH + H+ <=> Glutaryl-[acp] methyl ester + NADP+ (R10118, EC 1.3.1.10). Catalysed by enoyl-[acyl-carrier protein] reductase I: 115700720, 115719029.
Step 6: Glutaryl-[acp] methyl ester => 3-Ketopimeloyl-[acp] methyl ester. Glutaryl-[acp] methyl ester + Malonyl-[acyl-carrier protein] <=> 3-Ketopimeloyl-[acp] methyl ester + CO2 + Acyl-carrier protein (R10119, EC 2.3.1.179). Catalysed by 3-oxoacyl-[acyl-carrier-protein] synthase II: 115697294, 115701318, 115705186, 115707135, 115707136, 115715755.
Step 7: 3-Ketopimeloyl-[acp] methyl ester => 3-Hydroxypimeloyl-[acp] methyl ester. 3-Ketopimeloyl-[acp] methyl ester + NADPH + H+ <=> 3-Hydroxypimeloyl-[acp] methyl ester + NADP+ (R10120, EC 1.1.1.100). Catalysed by 3-oxoacyl-[acyl-carrier protein] reductase: 115711693, 115714062, 115722190, 115723383, 115724190, 133035382.
Step 8: 3-Hydroxypimeloyl-[acp] methyl ester => Enoylpimeloyl-[acp] methyl ester. 3-Hydroxypimeloyl-[acp] methyl ester <=> Enoylpimeloyl-[acp] methyl ester + H2O (R10121, EC 4.2.1.59). Catalysed by 3-hydroxyacyl-[acyl-carrier-protein] dehydratase: 115714347, 115725510.
Step 9: Enoylpimeloyl-[acp] methyl ester => Pimeloyl-[acyl-carrier protein] methyl ester. Enoylpimeloyl-[acp] methyl ester + NADPH + H+ <=> Pimeloyl-[acyl-carrier protein] methyl ester + NADP+ (R10122, EC 1.3.1.10). Catalysed by enoyl-[acyl-carrier protein] reductase I: 115700720, 115719029.
Step 10: Pimeloyl-[acyl-carrier protein] methyl ester => Pimeloyl-[acyl-carrier protein]. Reaction R09725.

Reaction sequence 16 (genes listed for only part of it):
Step 1: L-Glutamyl-tRNA(Glu) => (S)-4-Amino-5-oxopentanoate. Reaction R04109 (115719658, 133032634), as in step 2 of reaction sequence 1.
Step 2: (S)-4-Amino-5-oxopentanoate => 5-Aminolevulinate. Reaction R02272 (115709828), as in step 3 of reaction sequence 1.
Step 3: 5-Aminolevulinate => Porphobilinogen. Reaction R00036 (115707736), as in step 4 of reaction sequence 1.
Step 4: Porphobilinogen => Hydroxymethylbilane. Reaction R00084 (115722324), as in step 5 of reaction sequence 1.
Step 5: Hydroxymethylbilane => Uroporphyrinogen III. Reaction R03165 (115695173), as in step 6 of reaction sequence 1.
Step 6: Uroporphyrinogen III => Coproporphyrinogen III. Reaction R03197 (115697867, 115706149), as in step 7 of reaction sequence 1.
Step 7: Coproporphyrinogen III => Coproporphyrin III. Coproporphyrinogen III + 3 Oxygen <=> Coproporphyrin III + 3 Hydrogen peroxide (R04178, EC 1.3.3.15). Catalysed by protoporphyrinogen/coproporphyrinogen III oxidase: 115701159, 115713909, 133033287.
Step 8: Coproporphyrin III => Fe-coproporphyrin III. Fe-coproporphyrin III + 2 H+ <=> Coproporphyrin III + Fe2+ (R11329, EC 4.99.1.9). Catalysed by protoporphyrin/coproporphyrin ferrochelatase: 115705600, 115719351.
Step 9: Fe-coproporphyrin III => Heme. Reaction R11522.

Reaction sequence 17 (genes listed for only part of it):
Step 1: L-Glutamyl-tRNA(Glu) => (S)-4-Amino-5-oxopentanoate. Reaction R04109 (115719658, 133032634), as in step 2 of reaction sequence 1.
Step 2: (S)-4-Amino-5-oxopentanoate => 5-Aminolevulinate. Reaction R02272 (115709828), as in step 3 of reaction sequence 1.
Step 3: 5-Aminolevulinate => Porphobilinogen. Reaction R00036 (115707736), as in step 4 of reaction sequence 1.
Step 4: Porphobilinogen => Hydroxymethylbilane. Reaction R00084 (115722324), as in step 5 of reaction sequence 1.
Step 5: Hydroxymethylbilane => Uroporphyrinogen III. Reaction R03165 (115695173), as in step 6 of reaction sequence 1.
Step 6: Uroporphyrinogen III => Precorrin 2. 2 S-Adenosyl-L-methionine + Uroporphyrinogen III <=> 2 S-Adenosyl-L-homocysteine + Precorrin 2 (R03194, EC 2.1.1.107). Catalysed by uroporphyrin-III C-methyltransferase: 115695710.
Step 7: Precorrin 2 => Sirohydrochlorin. Reaction R03947.
Step 8: Sirohydrochlorin => Siroheme. Siroheme + 2 H+ <=> Fe2+ + Sirohydrochlorin (R02864, EC 4.99.1.4). Catalysed by sirohydrochlorin ferrochelatase: 115700550.

Reaction sequence 18 (genes listed for only part of it):
Step 1: 4-Hydroxybenzoate + all-trans-Polyprenyl diphosphate => 4-Hydroxy-3-polyprenylbenzoate. all-trans-Polyprenyl diphosphate + 4-Hydroxybenzoate <=> 4-Hydroxy-3-polyprenylbenzoate + Diphosphate (R05000, EC 2.5.1.39). Catalysed by 4-hydroxybenzoate polyprenyltransferase: 115723378.
Step 2: 4-Hydroxy-3-polyprenylbenzoate => 3,4-Dihydroxy-5-polyprenylbenzoate. 4-Hydroxy-3-polyprenylbenzoate + 2 Reduced [2Fe-2S] ferredoxin + Oxygen + 2 H+ <=> 3,4-Dihydroxy-5-polyprenylbenzoate + 2 Oxidized [2Fe-2S] ferredoxin + H2O (R08770, EC 1.14.15.45). Catalysed by 4-hydroxy-3-polyprenylbenzoate 5-hydroxylase / 2-methoxy-6-polyprenylphenol 4-hydroxylase: 115716151.
Step 3: 3,4-Dihydroxy-5-polyprenylbenzoate => 3-Methoxy-4-hydroxy-5-polyprenylbenzoate. 3,4-Dihydroxy-5-polyprenylbenzoate + S-Adenosyl-L-methionine <=> 3-Methoxy-4-hydroxy-5-polyprenylbenzoate + S-Adenosyl-L-homocysteine (R08771, EC 2.1.1.114). Catalysed by polyprenyldihydroxybenzoate methyltransferase / 3-demethylubiquinol 3-O-methyltransferase: 115698611.
Step 4: 3-Methoxy-4-hydroxy-5-polyprenylbenzoate => 2-Polyprenyl-6-methoxyphenol. 3-Methoxy-4-hydroxy-5-polyprenylbenzoate <=> 2-Polyprenyl-6-methoxyphenol + CO2 (R08772, EC 4.1.1.130). Catalysed by 4-hydroxy-3-methoxy-5-polyprenylbenzoate decarboxylase: 115694798, 115701096.
Step 5: 2-Polyprenyl-6-methoxyphenol => 2-Methoxy-6-all-trans-polyprenyl-1,4-benzoquinol. 2-Polyprenyl-6-methoxyphenol + 2 Reduced [2Fe-2S] ferredoxin + Oxygen + 2 H+ <=> 2-Methoxy-6-all-trans-polyprenyl-1,4-benzoquinol + 2 Oxidized [2Fe-2S] ferredoxin + H2O (R13426, EC 1.14.15.46). Catalysed by 4-hydroxy-3-polyprenylbenzoate 5-hydroxylase / 2-methoxy-6-polyprenylphenol 4-hydroxylase: 115716151.
Step 6: 2-Methoxy-6-all-trans-polyprenyl-1,4-benzoquinol => 5-Methoxy-2-methyl-3-(all-trans-polyprenyl)benzene-1,4-diol. S-Adenosyl-L-methionine + 2-Methoxy-6-all-trans-polyprenyl-1,4-benzoquinol <=> S-Adenosyl-L-homocysteine + 5-Methoxy-2-methyl-3-(all-trans-polyprenyl)benzene-1,4-diol (R09737, EC 2.1.1.201). Catalysed by 2-methoxy-6-polyprenyl-1,4-benzoquinol methylase: 115695845.
Step 7: 5-Methoxy-2-methyl-3-(all-trans-polyprenyl)benzene-1,4-diol => 2-Polyprenyl-3-methyl-6-methoxy-1,4-benzoquinone. Reaction R13456.
Step 8: 2-Polyprenyl-3-methyl-6-methoxy-1,4-benzoquinone => 2-Polyprenyl-3-methyl-5-hydroxy-6-methoxy-1,4-benzoquinone. Reaction R13408.
Step 9: 2-Polyprenyl-3-methyl-5-hydroxy-6-methoxy-1,4-benzoquinone => Ubiquinone. 2-Polyprenyl-3-methyl-5-hydroxy-6-methoxy-1,4-benzoquinone + S-Adenosyl-L-methionine <=> Ubiquinone + S-Adenosyl-L-homocysteine (R08781, EC 2.1.1.64). Catalysed by polyprenyldihydroxybenzoate methyltransferase / 3-demethylubiquinol 3-O-methyltransferase: 115698611.

Reaction sequence 19 (genes listed for only part of it):
Step 1: D-Glucose 1-phosphate => UDP-glucose. UTP + D-Glucose 1-phosphate <=> Diphosphate + UDP-glucose (R00289, EC 2.7.7.9). Catalysed by UTP--glucose-1-phosphate uridylyltransferase: 115718719.
Step 2: UDP-glucose => UDP-glucuronate. UDP-glucose + H2O + 2 NAD+ <=> UDP-glucuronate + 2 NADH + 2 H+ (R00286, EC 1.1.1.22). Catalysed by UDPglucose 6-dehydrogenase: 115700715.
Step 3: UDP-glucuronate => beta-D-Glucuronoside. Reaction R01383.
Step 4: beta-D-Glucuronoside => D-Glucuronate. Reaction R01478.
Step 5: D-Glucuronate => L-Gulonate. L-Gulonate + NADP+ <=> D-Glucuronate + NADPH + H+ (R01481, EC 1.1.1.2). Catalysed by alcohol dehydrogenase (NADP+): 115696860, 115697632, 115698079, 115722490.
Step 6: L-Gulonate => L-Gulono-1,4-lactone. Reaction R02933.
Step 7: L-Gulono-1,4-lactone => Ascorbate. L-Gulono-1,4-lactone + Oxygen <=> L-xylo-Hexulonolactone + Hydrogen peroxide (R03184, EC 1.1.3.8). Catalysed by L-gulonolactone oxidase: 115704179, 115704717, 115704776, 115705069. Then: Ascorbate <=> L-xylo-Hexulonolactone (R00647). Non-enzymatic. Alternatively: L-Gulono-1,4-lactone + Oxygen <=> Ascorbate + Hydrogen peroxide (R10053, EC 1.1.3.8). Catalysed by L-gulonolactone oxidase: 115704179, 115704717, 115704776, 115705069.

Reaction sequence 20 (genes listed for only part of it):
Step 1: L-Valine <=> 3-Methyl-2-oxobutanoic acid. L-Valine + 2-Oxoglutarate <=> 3-Methyl-2-oxobutanoic acid + L-Glutamate (R01214, EC 2.6.1.42). Catalysed by branched-chain amino acid aminotransferase: 115712225, 115712735, 115715790, 115716705, 115716886, 115716900, 115717084.
Step 2: 3-Methyl-2-oxobutanoic acid => 2-Dehydropantoate. 5,10-Methylenetetrahydrofolate + 3-Methyl-2-oxobutanoic acid + H2O <=> Tetrahydrofolate + 2-Dehydropantoate (R01226, EC 2.1.2.11). Catalysed by 3-methyl-2-oxobutanoate hydroxymethyltransferase: 115707233.
Step 3: 2-Dehydropantoate => (R)-Pantoate. Reaction R02472.
Step 4: New starting compound: L-Aspartate => beta-Alanine. Reaction R00489.
Step 5: (R)-Pantoate + beta-Alanine => Pantothenate. ATP + (R)-Pantoate + beta-Alanine <=> AMP + Diphosphate + Pantothenate (R02473, EC 6.3.2.1). Catalysed by pantoate--beta-alanine ligase: 115707186, 115713860.

Reaction sequence 21 (genes listed for only part of it):
Step 1: Tetrahydrofolate => 5,10-Methylenetetrahydrofolate. 5,10-Methylenetetrahydrofolate + Glycine + H2O <=> Tetrahydrofolate + L-Serine (R00945, EC 2.1.2.1). Catalysed by glycine hydroxymethyltransferase: 115695931, 115697435, 115699010, 115722401, 133037337.
Step 2: 5,10-Methylenetetrahydrofolate <=> 5,10-Methenyltetrahydrofolate. Reaction R01220.
Step 3: 5,10-Methenyltetrahydrofolate <=> 10-Formyltetrahydrofolate. Reaction R01655.
Step 4: 10-Formyltetrahydrofolate => Tetrahydrofolate. Tetrahydrofolate + Formate + ATP <=> ADP + Orthophosphate + 10-Formyltetrahydrofolate (R00943, EC 6.3.4.3). Catalysed by formate--tetrahydrofolate ligase: 115695181.

Further reactions:
- 2-Oxo-3-hydroxy-4-phosphobutanoate <=> O-Phospho-4-hydroxy-L-threonine. O-Phospho-4-hydroxy-L-threonine + 2-Oxoglutarate <=> 2-Oxo-3-hydroxy-4-phosphobutanoate + L-Glutamate (R05085, EC 2.6.1.52). Catalysed by phosphoserine aminotransferase: 115702620, 115702629.
- Pyridoxine phosphate => Pyridoxal phosphate. Pyridoxine phosphate + Oxygen <=> Hydrogen peroxide + Pyridoxal phosphate (R00278, EC 1.4.3.5). Catalysed by pyridoxamine 5'-phosphate oxidase: 115706190.
- L-Glutamine => Carbamoyl phosphate. 2 ATP + L-Glutamine + HCO3- + H2O <=> 2 ADP + Orthophosphate + L-Glutamate + Carbamoyl phosphate (R00575, EC 6.3.5.5). Catalysed by carbamoyl-phosphate synthase large subunit: 115697110; carbamoyl-phosphate synthase small subunit: 115714306.
- Carbamoyl phosphate => N-Carbamoyl-L-aspartate. Carbamoyl phosphate + L-Aspartate <=> Orthophosphate + N-Carbamoyl-L-aspartate (R01397, EC 2.1.3.2). Catalysed by aspartate carbamoyltransferase catalytic subunit: 115714382.
- N-Carbamoyl-L-aspartate => (S)-Dihydroorotate. (S)-Dihydroorotate + H2O <=> N-Carbamoyl-L-aspartate (R01993, EC 3.5.2.3). Catalysed by dihydroorotase: 115700570, 115700571.
- (S)-Dihydroorotate => Orotate. (S)-Dihydroorotate + Quinone <=> Orotate + Hydroquinone (R01868, EC 1.3.5.2). Catalysed by dihydroorotate dehydrogenase: 133031141.
- Orotate + 5-Phospho-alpha-D-ribose 1-diphosphate => Orotidine 5'-phosphate. Orotidine 5'-phosphate + Diphosphate <=> Orotate + 5-Phospho-alpha-D-ribose 1-diphosphate (R01870, EC 2.4.2.10). Catalysed by uridine monophosphate synthetase: 115709556.
- Orotidine 5'-phosphate => UMP. Orotidine 5'-phosphate <=> UMP + CO2 (R00965, EC 4.1.1.23). Catalysed by uridine monophosphate synthetase: 115709556.
- 8-Amino-7-oxononanoate => 7,8-Diaminononanoate. S-Adenosyl-L-methionine + 8-Amino-7-oxononanoate <=> S-Adenosyl-4-methylthio-2-oxobutanoate + 7,8-Diaminononanoate (R03231, EC 2.6.1.62). Catalysed by bifunctional dethiobiotin synthetase / spermidine---8-amino-7-oxononanoate transaminase: 115695820.
- 7,8-Diaminononanoate => Dethiobiotin. ATP + 7,8-Diaminononanoate + CO2 <=> ADP + Orthophosphate + Dethiobiotin (R03182, EC 6.3.3.3). Catalysed by bifunctional dethiobiotin synthetase / spermidine---8-amino-7-oxononanoate transaminase: 115695820.
- Dethiobiotin => Biotin. Dethiobiotin + Sulfur donor + 2 S-Adenosyl-L-methionine + 2 e- + 2 H+ <=> Biotin + 2 L-Methionine + 2 5'-Deoxyadenosine (R01078, EC 2.8.1.6). Catalysed by biotin synthase: 115722692.
- Pantothenate => D-4'-Phosphopantothenate. ATP + Pantothenate <=> ADP + D-4'-Phosphopantothenate (R03018, EC 2.7.1.33). Catalysed by type II pantothenate kinase: 115712632.
- D-4'-Phosphopantothenate => (R)-4'-Phosphopantothenoyl-L-cysteine. ATP + D-4'-Phosphopantothenate + L-Cysteine <=> AMP + Diphosphate + (R)-4'-Phosphopantothenoyl-L-cysteine (R04230, EC 6.3.2.51). Catalysed by phosphopantothenate---cysteine ligase (ATP): 115702238, 115715254.
- Dephospho-CoA => CoA. ATP + Dephospho-CoA <=> ADP + CoA (R00130, EC 2.7.1.24). Catalysed by dephospho-CoA kinase: 115710480.
- 3-Aminopropanal => beta-Alanine. 3-Aminopropanal + NAD+ + H2O <=> beta-Alanine + NADH + H+ (R00904, EC 1.2.1.3). Catalysed by aldehyde dehydrogenase (NAD+): 115695191, 115707863, 115709636, 115712756, 115714851, 115715183, 115721408.
- 8-Amino-7-(carboxyamino)nonanoate => Dethiobiotin. 8-Amino-7-(carboxyamino)nonanoate + ATP <=> Dethiobiotin + ADP + Orthophosphate (R12934, EC 6.3.3.3). Catalysed by bifunctional dethiobiotin synthetase / spermidine---8-amino-7-oxononanoate transaminase: 115695820.
- D-Ribose 5-phosphate + D-Glyceraldehyde 3-phosphate + L-Glutamine => Pyridoxal phosphate. D-Ribose 5-phosphate + D-Glyceraldehyde 3-phosphate + L-Glutamine <=> Pyridoxal phosphate + L-Glutamate + 3 H2O + Orthophosphate (R10089, EC 4.3.3.6). Catalysed by pyridoxal 5'-phosphate synthase pdxS subunit: 115707858, 115719599, 133031427; pyridoxal 5'-phosphate synthase pdxT subunit: 133037338.
- Chorismate => 4-Amino-4-deoxychorismate. Chorismate + L-Glutamine <=> 4-Amino-4-deoxychorismate + L-Glutamate (R01716, EC 2.6.1.85). Catalysed by para-aminobenzoate synthetase: 115710665.
- 4-Amino-4-deoxychorismate => 4-Aminobenzoate. 4-Amino-4-deoxychorismate <=> 4-Aminobenzoate + Pyruvate (R05553, EC 4.1.3.38). Catalysed by 4-amino-4-deoxychorismate lyase: 115696960, 115697820, 115697905.
- Phylloquinone => Phylloquinol. Phylloquinone + NADH + H+ <=> Phylloquinol + NAD+ (R03816, EC 1.6.5.2). Catalysed by NAD(P)H dehydrogenase (quinone): 115707421, 115714450, 115718897.
- Heme => Heme O. Heme + H2O + trans,trans-Farnesyl diphosphate <=> Heme O + Diphosphate (R07411, EC 2.5.1.141). Catalysed by heme o synthase: 115719517.
- Heme O => Heme A. Heme O + H2O + 2 Acceptor <=> Heme A + 2 Reduced acceptor (R07412, EC 1.17.99.9). Catalysed by heme a synthase: 115695714.
- GTP => 7,8-Dihydroneopterin 3'-triphosphate. GTP + H2O <=> 7,8-Dihydroneopterin 3'-triphosphate + Formate (R00424, EC 3.5.4.16). Catalysed by GTP cyclohydrolase IA: 115712609.
- 4-Methyl-5-(2-phosphooxyethyl)thiazole + 4-Amino-5-hydroxymethyl-2-methylpyrimidine diphosphate => Thiamin monophosphate. 4-Amino-5-hydroxymethyl-2-methylpyrimidine diphosphate + 4-Methyl-5-(2-phosphooxyethyl)thiazole <=> Diphosphate + Thiamin monophosphate (R03223, EC 2.5.1.3). Catalysed by hydroxymethylpyrimidine kinase / phosphomethylpyrimidine kinase / thiamine-phosphate diphosphorylase: 115695658.
- Menaquinone => Menaquinol. Menaquinone + H+ + NADH <=> Menaquinol + NAD+ (R02964, EC 1.6.5.2). Catalysed by NAD(P)H dehydrogenase (quinone): 115707421, 115714450, 115718897.
- NAD+ => NADP+. ATP + NAD+ <=> ADP + NADP+ (R00104, EC 2.7.1.23). Catalysed by NAD+ kinase: 115699417, 115703862, 115718834, 115719648.
- Dihydrofolate <=> Folate. Dihydrofolate + NAD+ <=> Folate + NADH + H+ (R02235, EC 1.5.1.3). Catalysed by dihydrofolate reductase / thymidylate synthase: 115703881, 115706733, 115712098.
- Folate => Tetrahydrofolate. Tetrahydrofolate + 2 NAD+ <=> Folate + 2 NADH + 2 H+ (R00937, EC 1.5.1.3). Catalysed by dihydrofolate reductase / thymidylate synthase: 115703881, 115706733, 115712098.
- Tetrahydrofolate <=> THF-L-glutamate. ATP + Tetrahydrofolate + L-Glutamate <=> ADP + Orthophosphate + THF-L-glutamate (R00942, EC 6.3.2.17). Catalysed by folylpolyglutamate synthase: 115706452, 115709681.
- Folate => Tetrahydrofolate. Tetrahydrofolate + 2 NADP+ <=> Folate + 2 NADPH + 2 H+ (R00940, EC 1.5.1.3). Catalysed by dihydrofolate reductase / thymidylate synthase: 115703881, 115706733, 115712098.
- Dihydrofolate <=> Folate. Dihydrofolate + NADP+ <=> Folate + NADPH + H+ (R02236, EC 1.5.1.3). Catalysed by dihydrofolate reductase / thymidylate synthase: 115703881, 115706733, 115712098.
- UDP-glucuronate <=> UDP-D-galacturonate (R01385, EC 5.1.3.6). Catalysed by UDP-glucuronate 4-epimerase: 115694784, 115706328, 115716429, 115722406.
- D-Galacturonate => L-Galactonate. L-Galactonate + NADP+ <=> D-Galacturonate + NADPH + H+ (R07676, EC 1.1.1.365). Catalysed by D-galacturonate reductase: 115723940.
- 4-Amino-5-hydroxymethyl-2-methylpyrimidine => 4-Amino-2-methyl-5-(phosphooxymethyl)pyrimidine. ATP + 4-Amino-5-hydroxymethyl-2-methylpyrimidine <=> ADP + 4-Amino-2-methyl-5-(phosphooxymethyl)pyrimidine (R03471, EC 2.7.1.49). Catalysed by hydroxymethylpyrimidine kinase / phosphomethylpyrimidine kinase / thiamine-phosphate diphosphorylase: 115695658.
- 5-(2-Hydroxyethyl)-4-methylthiazole => 4-Methyl-5-(2-phosphooxyethyl)thiazole. ATP + 5-(2-Hydroxyethyl)-4-methylthiazole <=> ADP + 4-Methyl-5-(2-phosphooxyethyl)thiazole (R04448, EC 2.7.1.50). Catalysed by hydroxyethylthiazole kinase: 115723363, 115724133.
- Enzyme N6-(dihydrolipoyl)lysine <=> Enzyme N6-(lipoyl)lysine. Enzyme N6-(dihydrolipoyl)lysine + NAD+ <=> Enzyme N6-(lipoyl)lysine + NADH + H+ (R07618, EC 1.8.1.4). Catalysed by dihydrolipoyl dehydrogenase: 115722255, 115722513, 115723412.
- Pyridoxal <=> Pyridoxal phosphate. Pyridoxal phosphate + H2O <=> Pyridoxal + Orthophosphate (R00173, EC 3.1.3.74). Catalysed by pyridoxal phosphate phosphatase PHOSPHO2: 115695127, 115704928, 115704930, 115704970, 115706703.
- Pyridoxal <=> Pyridoxal phosphate. ATP + Pyridoxal <=> ADP + Pyridoxal phosphate (R00174, EC 2.7.1.35). Catalysed by pyridoxine kinase: 115722316.
- L-Methionine => S-Adenosyl-L-methionine. Orthophosphate + Diphosphate + S-Adenosyl-L-methionine <=> ATP + L-Methionine + H2O (R00177, EC 2.5.1.6). Catalysed by S-adenosylmethionine synthetase: 115711343, 115711364, 115719259, 133033199.
- Nicotinate => Nicotinate D-ribonucleotide. Nicotinate D-ribonucleotide + Diphosphate + ADP + Orthophosphate <=> Nicotinate + 5-Phospho-alpha-D-ribose 1-diphosphate + ATP + H2O + H+ (R01724, EC 6.3.4.21). Catalysed by nicotinate phosphoribosyltransferase: 115714176.
- Pyridoxine <=> Pyridoxine phosphate. ATP + Pyridoxine <=> ADP + Pyridoxine phosphate (R01909, EC 2.7.1.35). Catalysed by pyridoxine kinase: 115722316.
- Pyridoxine <=> Pyridoxine phosphate. Pyridoxine + Orthophosphate <=> Pyridoxine phosphate + H2O (R01911, EC 3.1.3.74). Catalysed by pyridoxal phosphate phosphatase PHOSPHO2: 115695127, 115704928, 115704930, 115704970, 115706703.
- 3-(4-Hydroxyphenyl)pyruvate => Homogentisate. 3-(4-Hydroxyphenyl)pyruvate + Oxygen <=> Homogentisate + CO2 (R02521, EC 1.13.11.27). Catalysed by 4-hydroxyphenylpyruvate dioxygenase: 115699138, 115701500.
- L-Cysteine => [Enzyme]-S-sulfanylcysteine. [Enzyme]-cysteine + L-Cysteine <=> [Enzyme]-S-sulfanylcysteine + L-Alanine (R07460, EC 2.8.1.7). Catalysed by cysteine desulfurase: 115712220.
- Retinol <=> Retinal. Retinol + NADP+ <=> Retinal + NADPH + H+ (R08379, EC 1.1.1.300). Catalysed by retinol dehydrogenase 12: 115697362.
- THF-polyglutamate <=> THF-polyglutamate. ATP + THF-polyglutamate(n) + L-Glutamate <=> ADP + Orthophosphate + THF-polyglutamate(n+1) (R04241, EC 6.3.2.17). Catalysed by folylpolyglutamate synthase: 115706452, 115709681.
- THF-polyglutamate => Tetrahydrofolate. THF-polyglutamate + (n-1) H2O <=> Tetrahydrofolate + (n-1) L-Glutamate (R04242, EC 3.4.19.9). Catalysed by gamma-glutamyl hydrolase: 115698128.

The pathway described above: Biosynthesis of cofactors - Cannabis sativa (hemp)
KEGG pathway csav01240

Modules complete in this genome:
- Tocopherol/tocotorienol biosynthesis, homogentisate + phytyl/geranylgeranyl-PP => tocopherol/tocotorienol (M00112)
- Riboflavin biosynthesis, plants and bacteria, GTP => riboflavin/FMN/FAD (M00125)
- Tetrahydrofolate biosynthesis, GTP => THF (M00126)
- Adenine ribonucleotide biosynthesis, IMP => ADP,ATP (M00049)
- Pyrimidine ribonucleotide biosynthesis, UMP => UDP/UTP,CDP/CTP (M00052)
- Ascorbate biosynthesis, plants, fructose-6P => ascorbate (M00114)
- NAD biosynthesis, aspartate => quinolinate => NAD (M00115)
- Glutathione biosynthesis, glutamate => glutathione (M00118)
- Heme biosynthesis, plants and bacteria, glutamate => heme (M00121)
- Lipoic acid biosynthesis, plants and bacteria, octanoyl-ACP => dihydrolipoyl-E2/H (M00881)
- Lipoic acid biosynthesis, eukaryotes, octanoyl-ACP => dihydrolipoyl-H (M00882)
- Molybdenum cofactor biosynthesis, GTP => molybdenum cofactor (M00880)
- Phylloquinone biosynthesis, chorismate (+ phytyl-PP) => phylloquinol (M00932)
- Plastoquinone biosynthesis, homogentisate + solanesyl-PP => plastoquinol (M00933)
- Pyridoxal phosphate biosynthesis, R5P + glyceraldehyde-3P + glutamine => pyridoxal-P (M00916)
- Thiamine biosynthesis, plants, AIR (+ NAD+) => TMP/thiamine/TPP (M00897)
